One subsystem of lane122s000517_bin.2.s (franciscozorrilla/soil_auxo), a genome-scale metabolic model of an organism or community that the file does not name: 4 reactions and 9 genes.
The model file names no subsystems; reactions are grouped by the subsystem or pathway that their identifiers have in BiGG, VMH, KEGG or MetaCyc, so a group may be only a fragment of its pathway.

1. Glutamine synthetase, EC 6.3.1.2
   ATP + L-Glutamate + Ammonium => ADP + L-Glutamine + H+ + Phosphate  (cytosol)
   Genes: NODE_1_length_1116566_cov_69_660755_1054 or NODE_2_length_1032879_cov_67_235151_375 or NODE_7_length_249673_cov_70_919250_74
   Rhea 16169, 16170; KEGG R00253; MetaNetX MNXR100024

2. Glutaminase, EC 1.4.1.13, 1.4.7.1, 3.5.1.2, 3.5.1.38, 4.3.3.6, 6.3.4.2, 6.3.5.2, 6.3.5.4, 6.3.5.5
   L-Glutamine + H2O => L-Glutamate + Ammonium  (cytosol)
   Genes: NODE_1_length_1116566_cov_69_660755_478
   Rhea 15889, 15890; KEGG R00256; MetaNetX MNXR100030

3. Glutamate synthase  NADH2, EC 1.4.1.14
   2-Oxoglutarate + L-Glutamine + H+ + NADH => 2 L-Glutamate + NAD+  (cytosol)
   Genes: NODE_4_length_341455_cov_71_317065_219
   Rhea 13753, 13754; KEGG R00093; MetaNetX MNXR100289

4. Glutamate synthase (NADPH), EC 1.4.1.13
   2-Oxoglutarate + L-Glutamine + H+ + NADPH => 2 L-Glutamate + NADP+  (cytosol)
   Genes: NODE_9_length_211221_cov_71_469954_32 or (NODE_12_length_108912_cov_70_961667_22 and NODE_12_length_108912_cov_70_961667_23) or (NODE_12_length_108912_cov_70_961667_22 and NODE_4_length_341455_cov_71_317065_47)
   Rhea 15501, 15502; KEGG R00114; MetaNetX MNXR100291

Subsystem: Glutamate metabolism